TCA cycle in Mycobacterium tuberculosis H37Rv
Subsystem of Published model iNJ661, a genome-scale metabolic model of Mycobacterium tuberculosis H37Rv. It holds 3 reactions and 8 genes.
The model file names no subsystems; reactions are grouped by the subsystem or pathway that their identifiers have in BiGG, VMH, KEGG or MetaCyc, so a group may be only a fragment of its pathway.

1. fumarate reductase (FRD5), EC 1.3.99.1
   Fumarate + Menaquinol 6 <-> Menaquinone 6 + Succinate  (cytosol)
   Genes: frdD and frdA and frdB and frdC

2. pyruvate carboxylase (PC), EC 6.4.1.1
   ATP + Bicarbonate + Pyruvate -> ADP + H+ + Oxaloacetate + Phosphate  (cytosol)
   Genes: dut or pca

3. Pyruvate dehydrogenase (dihydrolipoamide dehydrogenase) reversible (PDHcr), EC 1.8.1, 1.8.1.4
   Dihydrolipoamide + Nicotinamide adenine dinucleotide <-> H+ + Lipoamide + Nicotinamide adenine dinucleotide - reduced  (cytosol)
   Genes: lpdA and Rv0794c